Folate biosynthesis in Halanaerobium sp. (strain sapolanicus)
Subsystem of Path2Models BMID000000141794, a genome-scale metabolic model of Halanaerobium sp. (strain sapolanicus). It holds 21 reactions and 20 genes.
The model assigns no subsystems; reactions are grouped by the KEGG pathway of their KEGG reaction, so a group may be only a fragment of its pathway. Arrows are two-way because the pipeline did not curate directions.

reaction | equation | compartment | EC | gene rule | PMID
MNXR14999_i: dihydrofolate:NAD+ oxidoreductase | H(+) + NADH(2-) + folate ⇌ dihydrofolate(2-) + NAD(+) | intracellular | 1.5.1.3 | Halsa_1237 | -
MNXR14705_i: 5,6,7,8-tetrahydrofolate:NAD+ oxidoreductase | H(+) + NADH(2-) + dihydrofolate(2-) ⇌ (6S)-5,6,7,8-tetrahydrofolate + NAD(+) | intracellular | 1.5.1.3 | Halsa_1237 | -
MNXR14706_i: 5,6,7,8-tetrahydrofolate:NAD+ oxidoreductase | 2 H(+) + 2 NADH(2-) + folate ⇌ (6S)-5,6,7,8-tetrahydrofolate + 2 NAD(+) | intracellular | 1.5.1.3 | Halsa_1237 | -
MNXR1561_i: 5,6,7,8-tetrahydrofolate:NADP+ oxidoreductase | H(+) + dihydrofolate(2-) + NADPH ⇌ NADP(+) + (6S)-5,6,7,8-tetrahydrofolate | intracellular | 1.5.1.3 | Halsa_1237 or MetaCyc_GHYV_1250_MONOMER | -
MNXR2269_i: dihydrofolate:NADP+ oxidoreductase | H(+) + NADPH + folate ⇌ dihydrofolate(2-) + NADP(+) | intracellular | 1.5.1.3 | Halsa_1237 | -
MNXR32670_i: 7,8-dihydropteroate:L-glutamate ligase (ADP-forming) | H(+) + dihydrofolate(2-) + ADP + phosphate ⇌ ATP + L-glutamate + 7,8-dihydropteroate | intracellular | 6.3.2.12, 6.3.2.17 | Halsa_1113 or MetaCyc_GHYV_1126_MONOMER | -
MNXR55231_i: 2-amino-4-hydroxy-6-hydroxymethyl-7,8-dihydropteridine-diphosphate:4-aminobenzoate 2-amino-4-hydroxydihydropteridine-6-methenyltransferase | 2-Amino-4-hydroxy-6-hydroxymethyl-7,8-dihydropteridine diphosphate + 4-aminobenzoate ⇌ diphosphate(3-) + 7,8-dihydropteroate | intracellular | 2.5.1.15 | Halsa_0955 or MetaCyc_GHYV_968_MONOMER | -
MNXR1587_i: 2-amino-4-hydroxy-6-hydroxymethyl-7,8-dihydropteridine:4-aminobenzoate 2-amino-4-hydroxydihydropteridine-6-methenyltransferase | H2O + 7,8-dihydropteroate ⇌ 4-aminobenzoate + 2-amino-6-(hydroxymethyl)-7,8-dihydropteridin-4-ol | intracellular | 2.5.1.15 | Halsa_0955 | -
MNXR55638_i: ATP:2-amino-4-hydroxy-6-hydroxymethyl-7,8-dihydropteridine 6'-pyrophosphotransferase | H(+) + 2-Amino-4-hydroxy-6-hydroxymethyl-7,8-dihydropteridine diphosphate + AMP ⇌ ATP + 2-amino-6-(hydroxymethyl)-7,8-dihydropteridin-4-ol | intracellular | 2.7.6.3 | Halsa_0957 or MetaCyc_GHYV_970_MONOMER | -
MNXR1567_i: 2-amino-4-hydroxy-6-(D-erythro-1,2,3-trihydroxypropyl)-7,8-dihydropteridine glycolaldehyde-lyase | 7,8-dihydroneopterin ⇌ glycolaldehyde + 2-amino-6-(hydroxymethyl)-7,8-dihydropteridin-4-ol | intracellular | 4.1.2.25 | Halsa_0956 or MetaCyc_GHYV_969_MONOMER | -
MNXR467_i: 4-amino-4-deoxychorismate pyruvate-lyase | H(+) + pyruvate + 4-aminobenzoate ⇌ 4-amino-4-deoxychorismate(1-) | intracellular | 4.1.3.38 | Halsa_0129 or MetaCyc_GHYV_1478_MONOMER | -
MNXR30623_i: chorismate:L-glutamine aminotransferase | chorismate(2-) + L-glutamine zwitterion ⇌ 4-amino-4-deoxychorismate(1-) + L-glutamate | intracellular | 2.6.1.85 | Halsa_0130 or MetaCyc_GHYV_138_MONOMER or MetaCyc_GHYV_213_MONOMER | -
MNXR36005_i: Tetrahydrofolyl-[Glu](n):L-glutamate gamma-ligase (ADP-forming) | Tetrahydrofolyl-[Glu](n) + ATP + L-glutamate ⇌ Tetrahydrofolyl-[Glu](n) + ADP + phosphate | intracellular | 6.3.2.17 | Halsa_1113 | -
MNXR55940_i: Tetrahydrofolate:L-glutamate gamma-ligase (ADP-forming) | ATP + (6S)-5,6,7,8-tetrahydrofolate + L-glutamate ⇌ a tetrahydrofolate-glutamate + ADP + phosphate | intracellular | 6.3.2.17 | Halsa_1113 | -
MNXR61132_i: GTP 8,9-lyase (cyclic pyranopterin monophosphate-forming) | H2O + GTP ⇌ diphosphate(3-) + cyclic pyranopterin monophosphate hydrate | intracellular | 4.1.99.18 | Halsa_1100 or Halsa_1101 | -
MNXR61133_i: R09395 | cyclic pyranopterin monophosphate hydrate + 2 a sulfur acceptor ⇌ Molybdopterin | intracellular | - | Halsa_0728 | -
MNXR1717_i: R04638 | H2O + 7,8-dihydroneopterin 3'-triphosphate(4-) ⇌ H(+) + diphosphate(3-) + 7,8-dihydroneopterin 3'-phosphate(2-) | intracellular | 3.6.1.-, 3.6.1.n4 | - | -
MNXR1716_i: R04621 | phosphate + 7,8-dihydroneopterin ⇌ 7,8-dihydroneopterin 3'-phosphate(2-) + H2O | intracellular | 3.6.1.- | - | -
MNXR14707_i: 5,6,7,8-tetrahydrofolate:NADP+ oxidoreductase | 2 H(+) + 2 NADPH + folate ⇌ 2 NADP(+) + (6S)-5,6,7,8-tetrahydrofolate | intracellular | 1.5.1.3 | Halsa_1237 | -
MNXR8748_i: 7-aminomethyl-7-carbaguanine:NADP+ oxidoreductase | 3 H(+) + 7-cyano-7-deazaguanine + 2 NADPH ⇌ 7-ammoniomethyl-7-deazaguanine + 2 NADP(+) | intracellular | 1.7.1.13 | - | -
MNXR603_i: 2-Amino-4-hydroxy-6-(erythro-1,2,3-trihydroxypropyl) dihydropteridine triphosphate phosphohydrolase (alkaline optimum) | 3 H2O + 7,8-dihydroneopterin 3'-triphosphate(4-) ⇌ 2 H(+) + 3 phosphate + 7,8-dihydroneopterin | intracellular | 3.1.3.1 | Halsa_1483 or Halsa_2258 | -